One subsystem of AGORA2 Escherichia coli MP021017 2, a genome-scale metabolic model of Escherichia coli MP021017 2, version 2.01: 35 reactions and 39 genes.

- 2-Aryl-2-methylmalonate + proton <=> 2-Arylpropionate + Carbon dioxide in the cytosol. 2-Aryl-2-methylmalonate carboxy-lyase, encoded by WP_001410696.1 or ECMP0210172_RS14235.
- Aldophosphamide + proton + Nicotinamide adenine dinucleotide - reduced <=> Alcophosphamide + Nicotinamide adenine dinucleotide in the cytosol. alcophosphamide:NAD+ oxidoreductase, encoded by ECMP0210172_RS09115 or ECMP0210172_RS07820 or WP_000855625.1 or ECMP0210172_RS02845 or ECMP0210172_RS21405 or WP_001058802.1 or ECMP0210172_RS25135.
- Water + Nicotinamide adenine dinucleotide + o-Formylbenzoic acid <=> 2 proton + Nicotinamide adenine dinucleotide - reduced + Phthalate in the cytosol. 2-carboxybenzaldehyde dehydrogenase, encoded by WP_000799956.1 or WP_001410637.1 or ECMP0210172_RS20535.
- Cyclohexylamine + Water + O2 => Cyclohexanone + Hydrogen peroxide + Ammonium in the cytosol. Cyclohexylamine:oxygen oxidoreductase (deaminating), encoded by ECMP0210172_RS15770 or WP_001094499.1.
- (1-Hydroxycyclohexan-1-yl)acetyl-CoA <=> Acetyl-CoA + Cyclohexanone + proton in the cytosol. (1-Hydroxycyclohexan-1-yl)acetyl-CoA cyclohexanone-lyase, encoded by WP_001013499.1 or ECMP0210172_RS02985.
- cis-3-Chloro-2-propene-1-ol + Nicotinamide adenine dinucleotide <=> cis-3-Chloroallyl aldehyde + proton + Nicotinamide adenine dinucleotide - reduced in the cytosol. cis-3-Chloro-2-propene-1-ol:NAD+ oxidoreductase, encoded by WP_001058802.1 or ECMP0210172_RS25135 or ECMP0210172_RS07820 or ECMP0210172_RS09115 or ECMP0210172_RS21405 or ECMP0210172_RS02845 or WP_000855625.1.
- Cephalosporin C + Water <=> Acetate + Deacetylcephalosporin C + proton in the cytosol. Cephalosporin-C acetylhdrolase, encoded by WP_001336442.1.
- 3,4-Dichloroaniline + Malonyl-CoA <=> N-(3,4-Dichlorophenyl)-malonamate + Coenzyme A in the cytosol. Malonyl-CoA:3,4-dichloroaniline N-malonyltransferase, encoded by ECMP0210172_RS09040 or WP_000187896.1.
- Dichloromethane + Water <=> 2 Hydrochloric Acid + formaldehyde in the cytosol. Dichloromethane chloride-lyase (chloride-hydrolysing), encoded by ECMP0210172_RS22720 or WP_000281680.1 or ECMP0210172_RS18625.
- formaldehyde + Mycothiol + Nicotinamide adenine dinucleotide <=> proton + Nicotinamide adenine dinucleotide - reduced + S-Formylmycothiol in the cytosol. formaldehyde:NAD+ oxidoreductase (mycothiol-formylating), encoded by ECMP0210172_RS20535 or WP_001410637.1 or WP_000799956.1.
- 5,6-Dihydro-5-fluorouracil + Water <=> alpha-Fluoro-beta-ureidopropionic acid + proton in the cytosol. 5,6-dihydro-5-fluorouracil amidohydrolase, encoded by ECMP0210172_RS24535.
- 5-Deoxy-5-fluorocytidine + Water + proton <=> 5-Deoxy-5-fluorouridine + Ammonium in the cytosol. 5-deoxy-5-fluorocytidine aminohydrolase, encoded by ECMP0210172_RS03835.
- Water + N-Formimino-L-aspartate <=> N-Formyl-L-aspartate + Ammonium in the cytosol. N-Formimino-L-aspartate iminohydrolase, encoded by ECMP0210172_RS03770.
- 5-Fluorodeoxyuridine + ATP <=> 5-Fluorodeoxyuridine monophosphate + ADP in the cytosol. ATP:5-fluorodeoxyuridine 5-phosphotransferase, encoded by WP_001173673.1.
- 5-Fluorouridine + ATP <=> 5-Fluorouridine monophosphate + ADP in the cytosol. ATP:5-fluorouridine 5-phosphotransferase, encoded by ECMP0210172_RS16945 or WP_001685426.1.
- 5-Fluorouracil + proton + 5-Phospho-alpha-D-ribose 1-diphosphate <=> 5-Fluorouridine monophosphate + Diphosphate in the cytosol. 5-fluorouridine monophosphate:diphosphate phospho-alpha-D-ribosyl-transferase, encoded by ECMP0210172_RS13990 or WP_000334221.1.
- ATP + Guanidinoethyl methyl phosphate <=> ADP + proton + N-Phosphoguanidinoethyl methyl phosphate in the cytosol. ATP:guanidinoethyyl-methyl-phosphate phosphotransferase, encoded by ECMP0210172_RS14990.
- 4-Hydroxybenzoylformate + proton <=> 4-Hydroxybenzaldehyde (iJN746) + Carbon dioxide in the cytosol. 4-Hydroxybenzoylformate carboxy-lyase, encoded by ECMP0210172_RS11115.
- Chloral Hydrate + proton + Nicotinamide adenine dinucleotide - reduced => Trichloroethanol + Water + Nicotinamide adenine dinucleotide in the cytosol. Trichloroethanol:NAD+ Oxidoreductase (EC 1.1.1.1), encoded by ECMP0210172_RS02845 or ECMP0210172_RS21405 or WP_000855625.1 or ECMP0210172_RS09115 or ECMP0210172_RS07820 or ECMP0210172_RS25135 or WP_001058802.1.
- 2-Hydroxy-4-hydroxymethyl-benzaldehyde + Water + Nicotinamide adenine dinucleotide <=> 4-Hydroxymethylsalicylate + 2 proton + Nicotinamide adenine dinucleotide - reduced in the cytosol. 4-Hydroxymethylsalicylaldehyde: NAD+ Oxidoreductase, encoded by WP_001410637.1 or ECMP0210172_RS20535 or WP_000799956.1.
- 1-Hydroxy-2-naphthaldehyde + Water + Nicotinamide adenine dinucleotide <=> 1-Hydroxy-2-naphthoate + 2 proton + Nicotinamide adenine dinucleotide - reduced in the cytosol. 1-Hydroxy-2-naphthaldehyde: NAD+ Oxidoreductase, encoded by WP_001410637.1 or ECMP0210172_RS20535 or WP_000799956.1.
- 6-Oxo-2-hydroxycyclohexane-1-carboxyl-CoA + Water <=> 3-Hydroxypimelyl-CoA + proton in the cytosol. 2-hydroxy-6-oxocyclohexane-1-carbonyl-CoA hydrolase (decyclizing), encoded by ECMP0210172_RS13175 or ECMP0210172_RS03000 or WP_001465454.1.
- 4-Hydroxy-5-phenyltetrahydro-1,3-oxazin-2-one + Nicotinamide adenine dinucleotide <=> 5-Phenyl-1,3-oxazinane-2,4-dione + proton + Nicotinamide adenine dinucleotide - reduced in the cytosol. 4-hydroxy-5-phenyltetrahydro-1,3-oxazin-2-one:NAD+ oxidoreductase, encoded by ECMP0210172_RS25135 or WP_001058802.1 or WP_000855625.1 or ECMP0210172_RS21405 or ECMP0210172_RS02845 or ECMP0210172_RS07820 or ECMP0210172_RS09115.
- 3-Isopropylbut-3-enoyl-CoA + Water <=> 3-Isopropylbut-3-enoic acid + Coenzyme A + 2 proton in the cytosol. 3-Isopropylbut-3-enoyl-CoA thioesterase, encoded by ECMP0210172_RS03000 or WP_001465454.1 or ECMP0210172_RS13175.
- 2-Oxocyclohexane-1-carbonyl-CoA + Water <=> 2 proton + Pimeloyl-CoA in the cytosol. 2-Ketocyclohexane-1-carboxyl-CoA Hydrolase, encoded by ECMP0210172_RS13175 or WP_001465454.1 or ECMP0210172_RS03000.
- ATP + Deoxy-5-methylcytidylate <=> 5-Methyldeoxycytidine diphosphate + ADP in the cytosol. ATP:5-methyldeoxycytidine-5-phosphate phosphotransferase, encoded by WP_000224573.1.
- Water + 2-Hydroxy-3-methylbenzaldehyde + Nicotinamide adenine dinucleotide <=> 3-Methylsalicylate + 2 proton + Nicotinamide adenine dinucleotide - reduced in the cytosol. 3-Methylsalicylaldehyde: NAD+ Oxidoreductase, encoded by ECMP0210172_RS20535 or WP_001410637.1 or WP_000799956.1.
- 1-Naphthaldehyde + Water + Nicotinamide adenine dinucleotide <=> alpha-Naphthoic acid + 2 proton + Nicotinamide adenine dinucleotide - reduced in the cytosol. 1-Naphthaldehyde: NAD+ Oxidoreductase, encoded by WP_001410637.1 or ECMP0210172_RS20535 or WP_000799956.1.
- 2-Naphthaldehyde + Water + Nicotinamide adenine dinucleotide <=> beta-Naphthoic acid + 2 proton + Nicotinamide adenine dinucleotide - reduced in the cytosol. 2-Naphthaldehyde: NAD+ Oxidoreductase, encoded by WP_000799956.1 or WP_001410637.1 or ECMP0210172_RS20535.
- Water + Penicillin <=> proton + Penicilloic acid in the cytosol. Penicillin hydrolase, encoded by ECMP0210172_RS24535.
- Water + Penicillin G => Benzylpenicilloic acid + proton in the cytosol. Penicillin G Hydrolase, encoded by ECMP0210172_RS24535.
- 2-Phenyl-1,3-propanediol monocarbamate + Nicotinamide adenine dinucleotide <=> 3-Carbamoyl-2-phenylpropionaldehyde + proton + Nicotinamide adenine dinucleotide - reduced in the cytosol. 2-phenyl-1,3-propanediol monocarbamate:NAD+ oxidoreductase, encoded by ECMP0210172_RS25135 or WP_001058802.1 or ECMP0210172_RS09115 or ECMP0210172_RS07820 or WP_000855625.1 or ECMP0210172_RS21405 or ECMP0210172_RS02845.
- Nicotinamide adenine dinucleotide + trans-3-Chloro-2-propene-1-ol <=> proton + Nicotinamide adenine dinucleotide - reduced + trans-3-Chloroallyl aldehyde in the cytosol. trans-3-Chloro-2-propene-1-ol:NAD+ oxidoreductase, encoded by ECMP0210172_RS07820 or ECMP0210172_RS09115 or ECMP0210172_RS02845 or ECMP0210172_RS21405 or WP_000855625.1 or ECMP0210172_RS25135 or WP_001058802.1.
- 6-Thioinosine 5-monophosphate + Water + Nicotinamide adenine dinucleotide <=> 6-Thioxanthine 5-monophosphate + proton + Nicotinamide adenine dinucleotide - reduced in the cytosol. 6-thioinosine 5-monophosphate:NAD+ oxidoreductase, encoded by WP_001299507.1.
- ATP + Viomycin <=> ADP + proton + O-Phosphoviomycin in the cytosol. ATP:viomycin O-phosphotransferase, encoded by ECMP0210172_RS23960 or WP_000002907.1.

Subsystem: Xenobiotics metabolism